One subsystem of AGORA2 Escherichia coli P0298942 12, a genome-scale metabolic model of Escherichia coli P0298942 12, version 2.01: 16 reactions and 9 genes.

1. 1-deoxy-D-xylulose 5-phosphate synthase, EC 4.1.3.37
   Glyceraldehyde 3-phosphate + H+ + Pyruvate → CO2 + 1-deoxy-D-xylulose 5-phosphate  (cytosol)
   Genes: 1116149.3.427.peg

2. 1-deoxy-D-xylulose reductoisomerase, reversible, EC 1.1.1.267
   1-deoxy-D-xylulose 5-phosphate + H+ + NADPH ⇌ 2-C-methyl-D-erythritol 4-phosphate + NADP+  (cytosol)
   Genes: ECP029894212_RS22805

3. 2-C-methyl-D-erythritol 4-phosphate cytidylyltransferase, EC 2.7.7.60
   2-C-methyl-D-erythritol 4-phosphate + CTP + H+ → 4-(cytidine 5-diphospho)-2-C-methyl-D-erythritol + Diphosphate  (cytosol)
   Genes: ECP029894212_RS10360

4. 4-(cytidine 5-diphospho)-2-C-methyl-D-erythritol kinase, EC 2.7.1.148
   4-(cytidine 5-diphospho)-2-C-methyl-D-erythritol + ATP → 2-phospho-4-(cytidine 5-diphospho)-2-C-methyl-D-erythritol + ADP + H+  (cytosol)
   Genes: ECP029894212_RS17730

5. 2-C-methyl-D-erythritol 2,4-cyclodiphosphate synthase, EC 4.6.1.12
   2-phospho-4-(cytidine 5-diphospho)-2-C-methyl-D-erythritol → 2-C-methyl-D-erythritol 2,4-cyclodiphosphate + CMP  (cytosol)
   Genes: ECP029894212_RS10365

6. 2C-methyl-D-erythritol 2,4 cyclodiphosphate dehydratase, EC 1.17.7.1
   2-C-methyl-D-erythritol 2,4-cyclodiphosphate + NADH → 1-hydroxy-2-methyl-2-(E)-butenyl 4-diphosphate + H2O + NAD+  (cytosol)
   Genes: ECP029894212_RS11445

7. 1-hydroxy-2-methyl-2-(E)-butenyl 4-diphosphate reductase (dmpp), EC 1.17.1.2
   1-hydroxy-2-methyl-2-(E)-butenyl 4-diphosphate + H+ + NADH → Dimethylallyl diphosphate + H2O + NAD+  (cytosol)
   Genes: ECP029894212_RS23500

8. 4-hydroxy-3-methylbut-2-enyl diphosphate reductase (NADP), reversible, EC 1.17.1.2
   1-hydroxy-2-methyl-2-(E)-butenyl 4-diphosphate + H+ + NADPH ⇌ Dimethylallyl diphosphate + H2O + NADP+  (cytosol)
   Genes: ECP029894212_RS23500

9. 1-hydroxy-2-methyl-2-(E)-butenyl 4-diphosphate reductase (ipdp), EC 1.17.1.2
   1-hydroxy-2-methyl-2-(E)-butenyl 4-diphosphate + H+ + NADH → H2O + Isopentenyl diphosphate + NAD+  (cytosol)
   Genes: ECP029894212_RS23500

10. geranylgeranyltranstransferase, EC 2.5.1.81
   2-trans,6-trans,10-trans-geranylgeranyl diphosphate(3-) + Isopentenyl diphosphate → all-trans-Pentaprenyl diphosphate + Diphosphate  (cytosol)
   Genes: ECP029894212_RS07640

11. trans-pentaprenyltranstransferase, EC 2.5.1.90
   Isopentenyl diphosphate + all-trans-Pentaprenyl diphosphate → all-trans-Hexaprenyl diphosphate + Diphosphate  (cytosol)
   Genes: ECP029894212_RS07640

12. trans-hexaprenyltranstransferase, EC 2.5.1.30
   all-trans-Hexaprenyl diphosphate + Isopentenyl diphosphate → all-trans-Heptaprenyl diphosphate + Diphosphate  (cytosol)
   Genes: ECP029894212_RS07640

13. all-trans-Heptaprenyltransferase, EC 2.5.1.90
   all-trans-Heptaprenyl diphosphate + Isopentenyl diphosphate → all-trans-Octaprenyl diphosphate + Diphosphate  (cytosol)
   Genes: ECP029894212_RS07640

14. prenyl transferase, EC 2.5.1.30
   Farnesyl diphosphate + 4 Isopentenyl diphosphate → all-trans-Heptaprenyl diphosphate + 4 Diphosphate  (cytosol)

15. isopentenyl-diphosphateNAD(P)+ oxidoreductase, EC 1.17.1.2
   1-hydroxy-2-methyl-2-(E)-butenyl 4-diphosphate + H+ + NADPH → H2O + Isopentenyl diphosphate + NADP+  (cytosol)
   Genes: ECP029894212_RS23500

16. solanesyl-diphosphate:4-hydroxybenzoate nonaprenyltransferase
   4-hydroxybenzoate + all-trans-Nonaprenyl diphosphate; solanesyl diphosphate ⇌ Nonaprenyl-4-hydroxybenzoate + Diphosphate  (cytosol)
   Genes: ECP029894212_RS03545

Genes: ECP029894212_RS17730, ECP029894212_RS23500, ECP029894212_RS22805, 1116149.3.427.peg, ECP029894212_RS07640, ECP029894212_RS11445, ECP029894212_RS10365, ECP029894212_RS10360, ECP029894212_RS03545

Subsystem: Terpenoid backbone biosynthesis